AGORA2 Enterococcus faecalis B2488: Galactose metabolism
Organism: Enterococcus faecalis B2488
8 reactions and 13 genes.

1. galactose-6-phosphate isomerase, EC 5.3.1.26
   6-Phospho-D-galactose <=> D-Tagatose 6-phosphate  (cytosol)
   Genes: S9W_RS13105 or S9W_RS13100
   MetaNetX MNXR55526

2. b-galactosidase, EC 3.2.1.23
   H2O + Lactose => D-Galactose + D-glucose  (cytosol)
   Genes: S9W_RS12965
   MetaNetX MNXR93705

3. Galactokinase, EC 2.7.1.6
   ATP + D-Galactose => ADP + D-galactopyranose 1-phosphate + H+  (cytosol)
   Genes: S9W_RS09435
   MetaNetX MNXR32659

4. Galactose-1-Phosphate Uridylyltransferase, EC 2.7.7.10, 2.7.7.64
   D-galactopyranose 1-phosphate + H+ + UTP <=> Diphosphate + UDP-D-galactose(2-)  (cytosol)
   Genes: S9W_RS09445 or S9W_RS17175
   Rhea 14212; KEGG R00502; MetaNetX MNXR100014

5. UDPglucose 4-Epimerase, EC 5.1.3.2
   UDPglucose <=> UDP-D-galactose(2-)  (cytosol)
   Genes: S9W_RS17180 or S9W_RS14705 or S9W_RS07325 or S9W_RS09440
   KEGG R00291; MetaNetX MNXR105057

6. UDPglucose-Hexose-1-Phosphate Uridylyltransferase, EC 2.7.7.12
   D-galactopyranose 1-phosphate + UDPglucose <=> D-Glucose 1-phosphate + UDP-D-galactose(2-)  (cytosol)
   KEGG R00955; MetaNetX MNXR105090

7. UTP-Glucose-1-Phosphate Uridylyltransferase, EC 2.7.7.9
   D-Glucose 1-phosphate + H+ + UTP <=> Diphosphate + UDPglucose  (cytosol)
   Genes: S9W_RS12690
   MetaNetX MNXR69105

8. Tagatose-bisphosphate aldolase, EC 4.1.2.40
   D-Tagatose 1,6-biphosphate <=> Dihydroxyacetone phosphate + Glyceraldehyde 3-phosphate  (cytosol)
   Genes: S9W_RS07575 or S9W_RS12975
   MetaNetX MNXR51075